One subsystem of Lactobacillus acidophilus DSM 20079 = JCM 1132 = NBRC 13951 (Tjmoutinho/Lactobacillus), a genome-scale metabolic model of Lactobacillus acidophilus DSM 20079 = JCM 1132 = NBRC 13951 = CIP 76.13: 8 reactions and 8 genes.
The model file names no subsystems; reactions are grouped by the subsystem or pathway that their identifiers have in BiGG, VMH, KEGG or MetaCyc, so a group may be only a fragment of its pathway.

1. Succinate-semialdehyde:NADP+ oxidoreductase, EC 1.2.1.16, 1.2.1.79
   H2O + NADP + 4-Oxobutanoate → NADPH + Succinate + 2 H+  (cytosol)
   Genes: 1423717_._3_._peg_._1551

2. N-Acetyl-L-aspartate amidohydrolase, EC 3.5.1.15
   H2O + N-Acetyl-L-aspartate ⇌ Acetate + L-Aspartate  (cytosol)
   Genes: 1423717_._3_._peg_._1261

3. L-aspartate:L-glutamine amido-ligase (AMP-forming), EC 6.3.5.4
   H2O + ATP + L-Aspartate + L-Glutamine → PPi + AMP + L-Glutamate + 2 H+ + L-Asparagine  (cytosol)
   Genes: 1423717_._3_._peg_._634

4. L-Glutamate:ammonia ligase (ADP-forming), EC 6.3.1.2
   ATP + NH3 + L-Glutamate → ADP + Phosphate + L-Glutamine + H+  (cytosol)
   Genes: 1423717_._3_._peg_._1841

5. L-Aspartate:2-oxoglutarate aminotransferase, EC 2.6.1.1
   2-Oxoglutarate + L-Aspartate ⇌ L-Glutamate + Oxaloacetate  (cytosol)
   Genes: 1423717_._3_._peg_._121 or 1423717_._3_._peg_._122

6. L-Aspartate:ammonia ligase (AMP-forming), EC 6.3.1.1, 6.3.5.4
   ATP + NH3 + L-Aspartate → PPi + AMP + 2 H+ + L-Asparagine  (cytosol)
   Genes: 1423717_._3_._peg_._1911

7. Succinate-semialdehyde:NAD+ oxidoreductase, EC 1.2.1.16, 1.2.1.24
   H2O + NAD + 4-Oxobutanoate → NADH + Succinate + 2 H+  (cytosol)
   Genes: 1423717_._3_._peg_._1551

8. Carbon-dioxide:ammonia ligase (ADP-forming,carbamate-phosphorylating), EC 6.3.4.16, 6.3.4.16-
   H2O + 2 ATP + CO2 + NH3 ⇌ 2 ADP + Phosphate + 3 H+ + Carbamoylphosphate  (cytosol)
   Genes: 1423717_._3_._peg_._1166

Genes: 1423717_._3_._peg_._1551, 1423717_._3_._peg_._634, 1423717_._3_._peg_._1261, 1423717_._3_._peg_._1911, 1423717_._3_._peg_._1841, 1423717_._3_._peg_._1166, 1423717_._3_._peg_._121, 1423717_._3_._peg_._122

Subsystem: Alanine, aspartate and glutamate metabolism